# Sulfur cycle - Cutibacterium modestum
KEGG pathway prl01320
Organism: Cutibacterium modestum (Prokaryotes > Bacteria > Actinomycetota > Cutibacterium)
The steps and any description are KEGG's general ones. This genome's genes are matched to them by orthology.
Class: Pathway map

Reactions
  Hydrogen sulfide => L-Cysteine. O-Acetyl-L-serine + Hydrogen sulfide <=> L-Cysteine + Acetate (R00897, EC 2.5.1.47). Catalysed by cysteine synthase: BCB70_01360.

Modules complete in this genome
  Cysteine biosynthesis, serine => cysteine (M00021)
